De Novo Triacylglycerol Biosynthesis TG(i-22:0/15:0/a-21:0) (SMP0041711, PW042615)

Organism: Homo sapiens
Category: Metabolic

Reactions:
1. NADH + Dihydroxyacetone phosphate + Hydrogen Ion => NAD + Glycerol 3-phosphate; catalyst: Glycerol-3-phosphate dehydrogenase [NAD(+)], cytoplasmic (GPD1)
2. Isodocosanoyl-CoA + Glycerol 3-phosphate => Coenzyme A + LPA(i-22:0/0:0); catalyst: Glycerol-3-phosphate acyltransferase 1, mitochondrial (GPAM)
3. LPA(i-22:0/0:0) + Pentadecanoyl-CoA => Coenzyme A + PA(i-22:0/15:0); catalyst: 1-acyl-sn-glycerol-3-phosphate acyltransferase alpha (AGPAT1)
4. Water + PA(i-22:0/15:0) => DG(i-22:0/15:0/0:0) + Phosphate; catalyst: Phosphatidate phosphatase LPIN1 (LPIN1)
5. DG(i-22:0/15:0/0:0) + Anteisoheneicosanoyl-CoA => Coenzyme A + TG(i-22:0/15:0/a-21:0); catalyst: Diacylglycerol O-acyltransferase 1 (DGAT1)

Linked pathways:
Glycolysis via Dihydroxyacetone phosphate

Proteins:
Glycerol-3-phosphate acyltransferase 1, mitochondrial (GPAM, Q9HCL2); Glycerol-3-phosphate dehydrogenase [NAD(+)], cytoplasmic (GPD1, P21695); 1-acyl-sn-glycerol-3-phosphate acyltransferase alpha (AGPAT1, Q99943); Diacylglycerol O-acyltransferase 1 (DGAT1, O75907); Phosphatidate phosphatase LPIN1 (LPIN1, Q14693)

Metabolites:
Anteisoheneicosanoyl-CoA; Coenzyme A; DG(i-22:0/15:0/0:0); Dihydroxyacetone phosphate; Glycerol 3-phosphate; Hydrogen Ion; Isodocosanoyl-CoA; LPA(i-22:0/0:0); NAD; NADH; PA(i-22:0/15:0); Pentadecanoyl-CoA; Phosphate; TG(i-22:0/15:0/a-21:0); Water

Description:
A triglyceride (TG, triacylglycerol, TAG, or triacylglyceride) is an ester derived from glycerol and three fatty acids. Triglycerides are the main constituents of body fat in humans and other animals, as well as vegetable fat. They are also present in the blood to enable the bidirectional transference of adipose fat and blood glucose from the liver, and are a major component of human skin oils. (Wikipedia) De novo biosynthesis of triglycerides is also known as the phosphatidic acid pathway, and it is mainly associated with the liver and adipose tissue. All membrane-localized enzymes are coloured dark green in the image. First, dihydroxyacetone phosphate (or glycerone phosphate) from glycolysis is used by the cytosolic enzyme glycerol-3-phosphate dehydrogenase [NAD(+)] to synthesize sn-glycerol 3-phosphate. Second, the mitochondrial outer membrane enzyme glycerol-3-phosphate acyltransferase esterifies an acyl-group to the sn-1 position of sn-glycerol 3-phosphate to form 1-acyl-sn-glycerol 3-phosphate (lysophosphatidic acid or LPA). The next three steps are localized to the endoplasmic reticulum membrane. The enzyme 1-acyl-sn-glycerol-3-phosphate acyltransferase converts LPA into phosphatidic acid (1,2-diacyl-sn-glycerol 3-phosphate) by esterifying an acyl-group to the sn-2 position of the glycerol backbone. Next, magnesium-dependent phosphatidate phosphatase catalyzes the conversion of phosphatidic acid into diacylglycerol. Last, the enzyme diacylglycerol O-acyltransferase synthesizes triacylglycerol from diacylglycerol and a fatty acyl-CoA.

References:
PMID 18238778, PMID 21873652, PMID 16214399, PMID 8944226, PMID 24549054, PMID 7772607, PMID 14702039, PMID 17974005